Pathway: Biosynthesis of secondary metabolites - Qipengyuania gelatinilytica (part 2 of 2)
KEGG pathway qge01110
Organism: Qipengyuania gelatinilytica (Prokaryotes > Bacteria > Alphaproteobacteria > Qipengyuania)
Genes are placed on KEGG's reference pathway by orthology. The organism may not use every step.

## Further reactions
- Phoenicoxanthin <=> Astaxanthin. Phoenicoxanthin + 2 Reduced ferredoxin + H+ + Oxygen <=> Astaxanthin + 2 Oxidized ferredoxin + H2O (R07572, EC 1.14.15.24). Catalysed by beta-carotene 3-hydroxylase: K3136_05175.
- Prephenate <=> L-Arogenate. Oxaloacetate + L-Arogenate <=> L-Aspartate + Prephenate (R01731, EC 2.6.1.57). Catalysed by aromatic-amino-acid transaminase: K3136_05690.
- L-Arogenate <=> L-Phenylalanine. L-Arogenate <=> L-Phenylalanine + H2O + CO2 (R00691, EC 4.2.1.51). Catalysed by prephenate dehydratase: K3136_10285.
- L-Glutamate + L-Cysteine => gamma-L-Glutamyl-L-cysteine. ATP + L-Glutamate + L-Cysteine <=> ADP + Orthophosphate + gamma-L-Glutamyl-L-cysteine (R00894, EC 6.3.2.2). Catalysed by glutamate---cysteine ligase: K3136_03940.
- L-Histidine => Hercynine. L-Histidine + 3 S-Adenosyl-L-methionine + H+ <=> Hercynine + 3 S-Adenosyl-L-homocysteine (R01169, EC 2.1.1.44). Catalysed by L-histidine Nalpha-methyltransferase: egtD (K3136_13175).
- trans,trans-Farnesyl diphosphate <=> di-trans,poly-cis-Undecaprenyl diphosphate. trans,trans-Farnesyl diphosphate + 8 Isopentenyl diphosphate <=> di-trans,poly-cis-Undecaprenyl diphosphate + 8 Diphosphate (R06447, EC 2.5.1.31). Catalysed by undecaprenyl diphosphate synthase: uppS (K3136_03455).
- trans,trans-Farnesyl diphosphate <=> all-trans-Octaprenyl diphosphate. trans,trans-Farnesyl diphosphate + 5 Isopentenyl diphosphate <=> all-trans-Octaprenyl diphosphate + 5 Diphosphate (R09248, EC 2.5.1.90). Catalysed by octaprenyl-diphosphate synthase: K3136_03590.
- Acyl-carrier protein + Malonyl-CoA <=> Malonyl-[acyl-carrier protein]. Malonyl-CoA + Acyl-carrier protein <=> CoA + Malonyl-[acyl-carrier protein] (R01626, EC 2.3.1.39). Catalysed by [acyl-carrier-protein] S-malonyltransferase: fabD (K3136_00490).
- Acetyl-CoA <=> Malonyl-CoA. ATP + Acetyl-CoA + HCO3- <=> ADP + Orthophosphate + Malonyl-CoA (R00742, EC 6.4.1.2). Catalysed by acetyl-CoA carboxylase, biotin carboxylase subunit: accC (K3136_03700); acetyl-CoA carboxylase carboxyl transferase subunit alpha: K3136_02860; acetyl-CoA carboxylase carboxyl transferase subunit beta: accD (K3136_02040); acetyl-CoA carboxylase biotin carboxyl carrier protein: accB (K3136_03695).
- Acetaldehyde <=> Acetate. Acetaldehyde + NAD+ + H2O <=> Acetate + NADH + H+ (R00710, EC 1.2.1.3). Catalysed by aldehyde dehydrogenase (NAD+): K3136_06625.
- Acetate <=> Acetyl-CoA. ATP + Acetate + CoA <=> AMP + Diphosphate + Acetyl-CoA (R00235, EC 6.2.1.1). Catalysed by acetyl-CoA synthetase: acs (K3136_05370).
- cis-beta-D-Glucosyl-2-hydroxycinnamate <=> cis-2-Hydroxycinnamate. cis-beta-D-Glucosyl-2-hydroxycinnamate + H2O <=> cis-2-Hydroxycinnamate + D-Glucose (R04998, EC 3.2.1.21). Catalysed by beta-glucosidase: K3136_05345, K3136_10845.
- Malonyl-CoA <=> Dodecanoyl-[acyl-carrier protein]. Malonyl-CoA + Acetyl-CoA <=> Dodecanoyl-[acyl-carrier protein] (R11671). Catalysed by 3-oxoacyl-[acyl-carrier protein] reductase: fabG (K3136_00495), K3136_00660, K3136_05305; enoyl-[acyl-carrier protein] reductase I: fabI (K3136_08865); [acyl-carrier-protein] S-malonyltransferase: fabD.
- Oxaloacetate <=> Phosphoenolpyruvate. ATP + Oxaloacetate <=> ADP + Phosphoenolpyruvate + CO2 (R00341, EC 4.1.1.49). Catalysed by phosphoenolpyruvate carboxykinase (ATP): K3136_04680.
- Pyruvate <=> Phosphoenolpyruvate. ATP + Pyruvate <=> ADP + Phosphoenolpyruvate (R00200, EC 2.7.1.40). Catalysed by pyruvate kinase: pyk (K3136_10050).
- Pyruvate <=> Acetyl-CoA. Pyruvate + CoA + NAD+ <=> Acetyl-CoA + CO2 + NADH + H+ (R00209, EC 1.2.1.104). Catalysed by pyruvate dehydrogenase E1 component subunit alpha: pdhA (K3136_01305); pyruvate dehydrogenase E1 component subunit beta: K3136_01310; dihydrolipoyl dehydrogenase: lpdA; pyruvate dehydrogenase E2 component (dihydrolipoyllysine-residue acetyltransferase): K3136_01525.
- Pyruvate <=> Acetyl-CoA. 2 Reduced ferredoxin + Acetyl-CoA + CO2 + 2 H+ <=> 2 Oxidized ferredoxin + Pyruvate + CoA (R01196, EC 1.2.7.11). Catalysed by 2-oxoglutarate/2-oxoacid ferredoxin oxidoreductase subunit alpha: K3136_00745; 2-oxoglutarate/2-oxoacid ferredoxin oxidoreductase subunit beta: K3136_00750.
- Sinapyl alcohol <=> Syringyl lignin (R03919, EC 1.11.1.21). Catalysed by catalase-peroxidase: katG (K3136_10110).
- L-Tyrosine <=> 3-(4-Hydroxyphenyl)pyruvate. L-Tyrosine + 2-Oxoglutarate <=> 3-(4-Hydroxyphenyl)pyruvate + L-Glutamate (R00734, EC 2.6.1.57, 2.6.1.9). Catalysed by histidinol-phosphate aminotransferase: hisC; aromatic-amino-acid transaminase: K3136_05690.
- Coniferyl alcohol <=> Guaiacyl lignin (R02596, EC 1.11.1.21). Catalysed by catalase-peroxidase: katG.
- 4-Coumaryl alcohol <=> p-Hydroxyphenyl lignin (R04007, EC 1.11.1.21). Catalysed by catalase-peroxidase: katG.
- all-trans-Neurosporene <=> beta-Zeacarotene (R04801, EC 5.5.1.19). Catalysed by lycopene beta-cyclase: crtY.
- Dimethylallyl diphosphate <=> tRNA containing 6-isopentenyladenosine. Dimethylallyl diphosphate + tRNA adenine <=> Diphosphate + tRNA containing 6-isopentenyladenosine (R01122, EC 2.5.1.75). Catalysed by tRNA dimethylallyltransferase: miaA (K3136_00100).
- Dimethylallyl diphosphate <=> 1-Hydroxy-2-methyl-2-butenyl 4-diphosphate. Dimethylallyl diphosphate + 2 Oxidized ferredoxin + H2O <=> 1-Hydroxy-2-methyl-2-butenyl 4-diphosphate + 2 Reduced ferredoxin + 2 H+ (R08210, EC 1.17.7.4). Catalysed by 4-hydroxy-3-methylbut-2-en-1-yl diphosphate reductase: ispH.
- Isochorismate <=> Salicylate. Isochorismate <=> Salicylate + Pyruvate (R06602, EC 4.2.99.21). Catalysed by isochorismate pyruvate lyase: K3136_02020.
- L-Valine <=> 3-Methyl-2-oxobutanoic acid. L-Valine + H2O + NAD+ <=> 3-Methyl-2-oxobutanoic acid + Ammonia + NADH + H+ (R01434, EC 1.4.1.9). Catalysed by leucine dehydrogenase: K3136_03395.
- L-Isoleucine <=> (S)-3-Methyl-2-oxopentanoic acid. L-Isoleucine + NAD+ + H2O <=> (S)-3-Methyl-2-oxopentanoic acid + Ammonia + NADH + H+ (R02196, EC 1.4.1.9). Catalysed by leucine dehydrogenase: K3136_03395.
- 2-Oxoglutarate <=> Succinyl-CoA. 2 Reduced ferredoxin + Succinyl-CoA + CO2 + 2 H+ <=> 2 Oxidized ferredoxin + 2-Oxoglutarate + CoA (R01197, EC 1.2.7.11, 1.2.7.3). Catalysed by 2-oxoglutarate/2-oxoacid ferredoxin oxidoreductase subunit alpha: K3136_00745; 2-oxoglutarate/2-oxoacid ferredoxin oxidoreductase subunit beta: K3136_00750.
- 2-Oxoglutarate <=> Succinyl-CoA. 2-Oxoglutarate + CoA + NAD+ <=> Succinyl-CoA + CO2 + NADH + H+ (R08549, EC 1.2.1.105). Catalysed by 2-oxoglutarate dehydrogenase E1 component: K3136_02475; dihydrolipoyl dehydrogenase: lpdA; 2-oxoglutarate dehydrogenase E2 component (dihydrolipoamide succinyltransferase): odhB (K3136_02480).
- L-Glutamate <=> 2-Oxoglutarate. 2 L-Glutamate + NADP+ <=> L-Glutamine + 2-Oxoglutarate + NADPH + H+ (R00114, EC 1.4.1.13). Catalysed by glutamate synthase (NADPH) large chain: gltB (K3136_07595); glutamate synthase (NADPH) small chain: K3136_07600.
- L-Glutamate <=> L-Glutamyl 5-phosphate. ATP + L-Glutamate <=> ADP + L-Glutamyl 5-phosphate (R00239, EC 2.7.2.11). Catalysed by glutamate 5-kinase: proB (K3136_00595), proB (K3136_04930).
- L-Glutamate <=> N-Acetyl-L-glutamate. Acetyl-CoA + L-Glutamate <=> CoA + N-Acetyl-L-glutamate (R00259, EC 2.3.1.1). Catalysed by glutamate N-acetyltransferase / amino-acid N-acetyltransferase: argJ (K3136_13470).
- N-Acetyl-L-glutamate <=> N-Acetyl-L-glutamate 5-phosphate. ATP + N-Acetyl-L-glutamate <=> ADP + N-Acetyl-L-glutamate 5-phosphate (R02649, EC 2.7.2.8). Catalysed by acetylglutamate kinase: argB (K3136_07280).
- Uroporphyrinogen I <=> Coproporphyrinogen I. Uroporphyrinogen I <=> Coproporphyrinogen I + 4 CO2 (R04972, EC 4.1.1.37). Catalysed by uroporphyrinogen decarboxylase: hemE.
- Heme <=> Heme O. Heme + H2O + trans,trans-Farnesyl diphosphate <=> Heme O + Diphosphate (R07411, EC 2.5.1.141). Catalysed by heme o synthase: K3136_04085.
- Heme O <=> Heme A. Heme O + H2O + 2 Acceptor <=> Heme A + 2 Reduced acceptor (R07412, EC 1.17.99.9). Catalysed by heme a synthase: K3136_08435.
- 3-Phospho-D-glycerate <=> 3-Phospho-D-glyceroyl phosphate. ATP + 3-Phospho-D-glycerate <=> ADP + 3-Phospho-D-glyceroyl phosphate (R01512, EC 2.7.2.3). Catalysed by phosphoglycerate kinase: K3136_13790.
- 3-Phospho-D-glycerate <=> 3-Phosphonooxypyruvate. 3-Phospho-D-glycerate + NAD+ <=> 3-Phosphonooxypyruvate + NADH + H+ (R01513, EC 1.1.1.95). Catalysed by D-3-phosphoglycerate dehydrogenase / 2-oxoglutarate reductase: serA (K3136_04855).
- L-Serine <=> Pyruvate. L-Serine <=> Pyruvate + Ammonia (R00220, EC 4.3.1.17, 4.3.1.19). Catalysed by L-serine dehydratase: K3136_07465; threonine dehydratase: K3136_12070, K3136_13230.
- L-Serine <=> O-Phospho-L-serine. O-Phospho-L-serine + H2O <=> L-Serine + Orthophosphate (R00582, EC 3.1.3.3). Catalysed by phosphoserine phosphatase: serB (K3136_00105).
- O-Phospho-L-serine <=> 3-Phosphonooxypyruvate. O-Phospho-L-serine + 2-Oxoglutarate <=> 3-Phosphonooxypyruvate + L-Glutamate (R04173, EC 2.6.1.52). Catalysed by phosphoserine aminotransferase: K3136_04860.
- L-Cystathionine <=> L-Homocysteine. L-Cystathionine + H2O <=> L-Homocysteine + Ammonia + Pyruvate (R01286, EC 4.4.1.13). Catalysed by cysteine-S-conjugate beta-lyase: metC (K3136_04980).
- L-Homocysteine <=> L-Methionine. 5-Methyltetrahydrofolate + L-Homocysteine <=> Tetrahydrofolate + L-Methionine (R00946, EC 2.1.1.13). Catalysed by 5-methyltetrahydrofolate--homocysteine methyltransferase: metH (K3136_10865).
- 2-(2'-Methylthio)ethylmalic acid <=> 3-(2'-Methylthio)ethylmalic acid (R08620, EC 4.2.1.170). Catalysed by 3-isopropylmalate/(R)-2-methylmalate dehydratase large subunit: leuC.
- 2-Oxo-5-methylthiopentanoic acid <=> Homomethionine. 2-Oxo-5-methylthiopentanoic acid + L-Amino acid <=> Homomethionine + 2-Oxo acid (R08622, EC 2.6.1.-). Catalysed by branched-chain amino acid aminotransferase: K3136_01500, K3136_02975.
- 2-Phospho-D-glycerate <=> Phosphoenolpyruvate. 2-Phospho-D-glycerate <=> Phosphoenolpyruvate + H2O (R00658, EC 4.2.1.11). Catalysed by enolase 1/2/3: eno (K3136_01905).
- 2-Phospho-D-glycerate <=> 3-Phospho-D-glycerate (R01518, EC 5.4.2.11). Catalysed by 2,3-bisphosphoglycerate-dependent phosphoglycerate mutase: gpmA (K3136_09030).
- Ammonia <=> L-Glutamine. L-Glutamine + H2O <=> L-Glutamate + Ammonia (R00256, EC 3.5.1.2, 6.3.5.5). Catalysed by glutaminase: K3136_04895; carbamoyl-phosphate synthase large subunit: carB, K3136_03140; carbamoyl-phosphate synthase small subunit: carA; phosphoribosylformylglycinamidine synthase subunit PurQ / glutaminase: purQ (K3136_04400).
- L-Proline <=> (S)-1-Pyrroline-5-carboxylate. L-Proline + NAD+ <=> (S)-1-Pyrroline-5-carboxylate + NADH + H+ (R01248, EC 1.5.1.2). Catalysed by pyrroline-5-carboxylate reductase: K3136_00590, K3136_12285.
- L-Proline <=> (S)-1-Pyrroline-5-carboxylate. L-Proline + NADP+ <=> (S)-1-Pyrroline-5-carboxylate + NADPH + H+ (R01251, EC 1.5.1.2). Catalysed by pyrroline-5-carboxylate reductase: K3136_00590, K3136_12285.
- L-Proline <=> (S)-1-Pyrroline-5-carboxylate. L-Proline + Quinone <=> (S)-1-Pyrroline-5-carboxylate + Hydroquinone (R01253, EC 1.5.5.2). Catalysed by RHH-type transcriptional regulator, proline utilization regulon repressor / proline dehydrogenase / delta 1-pyrroline-5-carboxylate dehydrogenase: putA (K3136_07485).
- ATP + Glycerol <=> ADP + sn-Glycerol 3-phosphate (R00847, EC 2.7.1.30). Catalysed by glycerol kinase: K3136_11375.
- Links D-Glyceraldehyde and D-Glycerate. D-Glyceraldehyde + NAD+ + H2O <=> D-Glycerate + NADH + H+ (R01752, EC 1.2.1.3). Catalysed by aldehyde dehydrogenase (NAD+): K3136_06625.
- CDP-diacylglycerol <=> Phosphatidylserine. CDP-diacylglycerol + L-Serine <=> CMP + Phosphatidylserine (R01800, EC 2.7.8.8). Catalysed by CDP-diacylglycerol---serine O-phosphatidyltransferase: K3136_03495.
- Phosphatidylserine <=> Phosphatidylethanolamine. Phosphatidylserine <=> Phosphatidylethanolamine + CO2 (R02055, EC 4.1.1.65). Catalysed by phosphatidylserine decarboxylase: K3136_03500, asd (K3136_07000).
- Phosphatidate <=> CDP-diacylglycerol. CTP + Phosphatidate <=> Diphosphate + CDP-diacylglycerol (R01799, EC 2.7.7.41). Catalysed by phosphatidate cytidylyltransferase: K3136_03450.
- Phosphatidate <=> 1-Acyl-sn-glycerol 3-phosphate. Phosphatidate + CoA <=> 1-Acyl-sn-glycerol 3-phosphate + Acyl-CoA (R02241, EC 2.3.1.51). Catalysed by 1-acyl-sn-glycerol-3-phosphate acyltransferase: K3136_07545.
- Links Triacylglycerol and 1,2-Diacyl-sn-glycerol. Triacylglycerol + CoA <=> 1,2-Diacyl-sn-glycerol + Acyl-CoA (R02251, EC 2.3.1.20). Catalysed by wax synthase / diacylglycerol O-acyltransferase: K3136_04315.
- ADP <=> ATP. ATP + NDP <=> ADP + Nucleoside triphosphate (R00331, EC 2.7.4.6). Catalysed by nucleoside-diphosphate kinase: ndk (K3136_12730).
- L-Glutamate 5-semialdehyde <=> L-Glutamyl 5-phosphate. L-Glutamate 5-semialdehyde + Orthophosphate + NADP+ <=> L-Glutamyl 5-phosphate + NADPH + H+ (R03313, EC 1.2.1.41). Catalysed by glutamate-5-semialdehyde dehydrogenase: K3136_00585.
- N-Acetyl-L-glutamate 5-semialdehyde <=> N-Acetyl-L-glutamate 5-phosphate. N-Acetyl-L-glutamate 5-semialdehyde + Orthophosphate + NADP+ <=> N-Acetyl-L-glutamate 5-phosphate + NADPH + H+ (R03443, EC 1.2.1.38). Catalysed by N-acetyl-gamma-glutamyl-phosphate reductase: argC (K3136_12120).
- L-Ornithine <=> Putrescine. L-Ornithine <=> Putrescine + CO2 (R00670, EC 4.1.1.17). Catalysed by ornithine decarboxylase: K3136_13255.
- sn-Glycerol 3-phosphate <=> Glycerone phosphate. sn-Glycerol 3-phosphate + NAD+ <=> Glycerone phosphate + NADH + H+ (R00842, EC 1.1.1.94). Catalysed by glycerol-3-phosphate dehydrogenase (NAD(P)+): K3136_12455.
- sn-Glycerol 3-phosphate <=> Glycerone phosphate. sn-Glycerol 3-phosphate + NADP+ <=> Glycerone phosphate + NADPH + H+ (R00844, EC 1.1.1.94). Catalysed by glycerol-3-phosphate dehydrogenase (NAD(P)+): K3136_12455.
- sn-Glycerol 3-phosphate <=> 1-Acyl-sn-glycerol 3-phosphate. Acyl phosphate + sn-Glycerol 3-phosphate <=> 1-Acyl-sn-glycerol 3-phosphate + Orthophosphate (R12241, EC 2.3.1.275). Catalysed by acyl phosphate:glycerol-3-phosphate acyltransferase: plsY (K3136_13295).
- D-Ribulose 5-phosphate <=> D-Xylulose 5-phosphate (R01529, EC 5.1.3.1). Catalysed by ribulose-phosphate 3-epimerase: rpe (K3136_07955).
- 3-Methoxy-4-hydroxy-5-polyprenylbenzoate <=> 2-Polyprenyl-6-methoxyphenol. 3-Methoxy-4-hydroxy-5-polyprenylbenzoate <=> 2-Polyprenyl-6-methoxyphenol + CO2 (R08772, EC 4.1.1.130). Catalysed by 4-hydroxy-3-methoxy-5-polyprenylbenzoate decarboxylase: K3136_00110, K3136_00120.
- 2-Polyprenyl-6-methoxyphenol <=> 2-Polyprenyl-6-methoxy-1,4-benzoquinone. 2-Polyprenyl-6-methoxyphenol + Oxygen <=> 2-Polyprenyl-6-methoxy-1,4-benzoquinone + H2O (R08773, EC 1.14.13.-). Catalysed by 2-octaprenyl-6-methoxyphenol hydroxylase: K3136_12480.
- 2-Polyprenyl-6-methoxy-1,4-benzoquinone <=> 2-Polyprenyl-3-methyl-6-methoxy-1,4-benzoquinone. 2-Polyprenyl-6-methoxy-1,4-benzoquinone + S-Adenosyl-L-methionine <=> 2-Polyprenyl-3-methyl-6-methoxy-1,4-benzoquinone + S-Adenosyl-L-homocysteine (R08774). Catalysed by demethylmenaquinone methyltransferase / 2-methoxy-6-polyprenyl-1,4-benzoquinol methylase: K3136_06835.
- 2-Polyprenyl-3-methyl-6-methoxy-1,4-benzoquinone <=> 2-Polyprenyl-3-methyl-5-hydroxy-6-methoxy-1,4-benzoquinone. 2-Polyprenyl-3-methyl-6-methoxy-1,4-benzoquinone + Reduced acceptor + Oxygen <=> 2-Polyprenyl-3-methyl-5-hydroxy-6-methoxy-1,4-benzoquinone + Acceptor + H2O (R08775, EC 1.14.13.-). Catalysed by 3-demethoxyubiquinol 3-hydroxylase: K3136_08840.
- D-Fructose 1,6-bisphosphate <=> Glycerone phosphate + D-Glyceraldehyde 3-phosphate (R01068, EC 4.1.2.13). Catalysed by fructose-bisphosphate aldolase, class I: K3136_13805.
- D-Glyceraldehyde 3-phosphate <=> Glycerone phosphate (R01015, EC 5.3.1.1). Catalysed by triosephosphate isomerase (TIM): tpiA (K3136_01235).
- D-Glyceraldehyde 3-phosphate <=> 3-Phospho-D-glyceroyl phosphate. D-Glyceraldehyde 3-phosphate + Orthophosphate + NAD+ <=> 3-Phospho-D-glyceroyl phosphate + NADH + H+ (R01061, EC 1.2.1.12). Catalysed by glyceraldehyde 3-phosphate dehydrogenase (phosphorylating): gap (K3136_13785).
- D-Glyceraldehyde 3-phosphate + D-Fructose 6-phosphate <=> D-Erythrose 4-phosphate + D-Xylulose 5-phosphate. D-Fructose 6-phosphate + D-Glyceraldehyde 3-phosphate <=> D-Erythrose 4-phosphate + D-Xylulose 5-phosphate (R01067, EC 2.2.1.1). Catalysed by transketolase: tkt (K3136_13780).
- D-Glyceraldehyde 3-phosphate + Sedoheptulose 7-phosphate <=> D-Xylulose 5-phosphate + D-Ribose 5-phosphate. Sedoheptulose 7-phosphate + D-Glyceraldehyde 3-phosphate <=> D-Ribose 5-phosphate + D-Xylulose 5-phosphate (R01641, EC 2.2.1.1). Catalysed by transketolase: tkt.
- D-Ribose 5-phosphate <=> 5-Phospho-alpha-D-ribose 1-diphosphate. ATP + D-Ribose 5-phosphate <=> AMP + 5-Phospho-alpha-D-ribose 1-diphosphate (R01049, EC 2.7.6.1). Catalysed by ribose-phosphate pyrophosphokinase: K3136_09240.
- D-Ribose 5-phosphate <=> D-Ribulose 5-phosphate (R01056, EC 5.3.1.6). Catalysed by ribose 5-phosphate isomerase B: rpiB (K3136_01990).
- D-Glyceraldehyde 3-phosphate + Sedoheptulose 7-phosphate <=> D-Erythrose 4-phosphate + D-Fructose 6-phosphate. Sedoheptulose 7-phosphate + D-Glyceraldehyde 3-phosphate <=> D-Erythrose 4-phosphate + D-Fructose 6-phosphate (R08575, EC 2.2.1.2). Catalysed by transaldolase: fsa (K3136_12890).
- D-Fructose 6-phosphate <=> D-Fructose 1,6-bisphosphate. D-Fructose 1,6-bisphosphate + H2O <=> D-Fructose 6-phosphate + Orthophosphate (R00762, EC 3.1.3.11). Catalysed by fructose-1,6-bisphosphatase II / sedoheptulose-1,7-bisphosphatase: glpX (K3136_09230).
- 2-Oxoadipate <=> Glutaryl-CoA. 2-Oxoadipate + CoA + NAD+ <=> Glutaryl-CoA + CO2 + NADH + H+ (R01933, EC 1.2.1.-). Catalysed by dihydrolipoyl dehydrogenase: lpdA; 2-oxoglutarate dehydrogenase E2 component (dihydrolipoamide succinyltransferase): odhB.
- Glutaryl-CoA <=> Crotonoyl-CoA. Glutaryl-CoA + Electron-transferring flavoprotein <=> Crotonoyl-CoA + Reduced electron-transferring flavoprotein + CO2 (R02488, EC 1.3.8.6). Catalysed by glutaryl-CoA dehydrogenase: K3136_12410.
- Indole <=> L-Tryptophan. L-Serine + Indole <=> L-Tryptophan + H2O (R00674, EC 4.2.1.20). Catalysed by tryptophan synthase alpha chain: trpA; tryptophan synthase beta chain: trpB.
- Agmatine <=> N-Carbamoylputrescine. Agmatine + H2O <=> N-Carbamoylputrescine + Ammonia (R01416, EC 3.5.3.12). Catalysed by agmatine deiminase: K3136_07750.
- Agmatine <=> N1-[(S)-3-amino-3-carboxypropyl]agmatine. N1-[(S)-3-amino-3-carboxypropyl]agmatine + NADP+ + H2O <=> Agmatine + L-Aspartate 4-semialdehyde + NADPH + H+ (R13291, EC 1.5.1.55). Catalysed by carboxyaminopropylagmatine dehydrogenase: K3136_13235.
- Propanoyl-CoA <=> (S)-Methylmalonyl-CoA. ATP + Propanoyl-CoA + HCO3- <=> ADP + Orthophosphate + (S)-Methylmalonyl-CoA (R01859, EC 6.4.1.3). Catalysed by propionyl-CoA carboxylase alpha subunit: K3136_02905; propionyl-CoA carboxylase beta subunit: K3136_02950.
- Isocitrate <=> Oxalosuccinate. Isocitrate + NADP+ <=> Oxalosuccinate + NADPH + H+ (R01899, EC 1.1.1.42). Catalysed by isocitrate dehydrogenase: K3136_02175.
- Oxalosuccinate <=> 2-Oxoglutarate. Oxalosuccinate <=> 2-Oxoglutarate + CO2 (R00268, EC 1.1.1.42). Catalysed by isocitrate dehydrogenase: K3136_02175.
- (S)-Malate <=> Fumarate. (S)-Malate <=> Fumarate + H2O (R01082, EC 4.2.1.2). Catalysed by fumarate hydratase, class I: K3136_08495; fumarate hydratase, class II: fumC (K3136_05795).
- alpha-D-Glucose 6-phosphate <=> beta-D-Glucose 6-phosphate (R02739, EC 5.3.1.9). Catalysed by glucose-6-phosphate isomerase: pgi (K3136_13340).
- beta-D-Glucose 6-phosphate <=> D-Glucono-1,5-lactone 6-phosphate. beta-D-Glucose 6-phosphate + NADP+ <=> D-Glucono-1,5-lactone 6-phosphate + NADPH + H+ (R02736, EC 1.1.1.363, 1.1.1.49). Catalysed by glucose-6-phosphate 1-dehydrogenase: zwf (K3136_11430).
- D-Glucono-1,5-lactone 6-phosphate <=> 6-Phospho-D-gluconate. D-Glucono-1,5-lactone 6-phosphate + H2O <=> 6-Phospho-D-gluconate (R02035, EC 3.1.1.31). Catalysed by 6-phosphogluconolactonase: K3136_11055.
- beta-D-Glucose 6-phosphate <=> D-Glucono-1,5-lactone 6-phosphate. beta-D-Glucose 6-phosphate + NAD+ <=> D-Glucono-1,5-lactone 6-phosphate + NADH + H+ (R10907, EC 1.1.1.363). Catalysed by glucose-6-phosphate 1-dehydrogenase: zwf.
- alpha-D-Glucose 6-phosphate <=> beta-D-Fructose 6-phosphate (R02740, EC 5.3.1.9). Catalysed by glucose-6-phosphate isomerase: pgi.
- alpha-D-Glucose 6-phosphate <=> D-Fructose 6-phosphate (R13199, EC 5.3.1.9). Catalysed by glucose-6-phosphate isomerase: pgi.
- D-Glucose 6-phosphate <=> D-Glucose. ATP + D-Glucose <=> ADP + D-Glucose 6-phosphate (R00299, EC 2.7.1.2). Catalysed by glucokinase: glk (K3136_11420).
- D-Glucose 6-phosphate <=> D-Fructose 6-phosphate (R00771, EC 5.3.1.9). Catalysed by glucose-6-phosphate isomerase: pgi.
- 1D-myo-Inositol 3-phosphate <=> myo-Inositol. 1D-myo-Inositol 3-phosphate + H2O <=> myo-Inositol + Orthophosphate (R01187, EC 3.1.3.25). Catalysed by myo-inositol-1(or 4)-monophosphatase: K3136_08975, K3136_13845.
- L-Homoserine <=> O-Succinyl-L-homoserine. Succinyl-CoA + L-Homoserine <=> CoA + O-Succinyl-L-homoserine (R01777, EC 2.3.1.46). Catalysed by homoserine O-acetyltransferase/O-succinyltransferase: K3136_07555.
- Succinate <=> Succinyl-CoA. ATP + Succinate + CoA <=> ADP + Orthophosphate + Succinyl-CoA (R00405, EC 6.2.1.5). Catalysed by succinyl-CoA synthetase alpha subunit: sucD (K3136_02470); succinyl-CoA synthetase beta subunit: sucC (K3136_08970).
- Succinate <=> Fumarate. Quinone + Succinate <=> Hydroquinone + Fumarate (R02164, EC 1.3.5.1). Catalysed by succinate dehydrogenase flavoprotein subunit: sdhA (K3136_00675), sdhA (K3136_05780); succinate dehydrogenase iron-sulfur subunit: K3136_00930, K3136_05775; succinate dehydrogenase cytochrome b subunit: sdhC (K3136_00665), sdhC (K3136_05790); succinate dehydrogenase membrane anchor subunit: sdhD (K3136_00670), sdhD (K3136_05785).
- L-Threonine <=> Glycine. L-Threonine <=> Glycine + Acetaldehyde (R00751, EC 4.1.2.48). Catalysed by threonine aldolase: K3136_09065.
- L-Threonine <=> 2-Oxobutanoate. L-Threonine <=> 2-Oxobutanoate + Ammonia (R00996, EC 4.3.1.19). Catalysed by threonine dehydratase: K3136_12070, K3136_13230.
- Links Echinenone and 3'-Hydroxyechinenone. Echinenone + 2 Reduced ferredoxin + H+ + Oxygen <=> 3'-Hydroxyechinenone + 2 Oxidized ferredoxin + H2O (R07561, EC 1.14.15.24). Catalysed by beta-carotene 3-hydroxylase: K3136_05175.
- Links 3'-Hydroxyechinenone and Adonixanthin. 3'-Hydroxyechinenone + 2 Reduced ferredoxin + H+ + Oxygen <=> Adonixanthin + 2 Oxidized ferredoxin + H2O (R07569, EC 1.14.15.24). Catalysed by beta-carotene 3-hydroxylase: K3136_05175.
- Echinenone <=> 3-Hydroxyechinenone. Echinenone + 2 Reduced ferredoxin + H+ + Oxygen <=> 3-Hydroxyechinenone + 2 Oxidized ferredoxin + H2O (R07562, EC 1.14.15.24). Catalysed by beta-carotene 3-hydroxylase: K3136_05175.
- 3-Hydroxyechinenone <=> Adonixanthin. 3-Hydroxyechinenone + 2 Reduced ferredoxin + H+ + Oxygen <=> Adonixanthin + 2 Oxidized ferredoxin + H2O (R07570, EC 1.14.15.24). Catalysed by beta-carotene 3-hydroxylase: K3136_05175.
- Penicillin <=> Penicilloic acid. Penicillin + H2O <=> Penicilloic acid (R06363, EC 3.5.2.6). Catalysed by beta-lactamase class A: K3136_00640, K3136_09830, bla (K3136_10280).
- Fe-coproporphyrin III <=> Coproporphyrin III. Fe-coproporphyrin III + 2 H+ <=> Coproporphyrin III + Fe2+ (R11329, EC 4.99.1.9). Catalysed by protoporphyrin/coproporphyrin ferrochelatase: hemH.
- Aminofructose 6-phosphate <=> Iminoerythrose 4-phosphate. Aminofructose 6-phosphate + D-Ribose 5-phosphate <=> Iminoerythrose 4-phosphate + Sedoheptulose 7-phosphate (R06590, EC 2.2.1.1). Catalysed by transketolase: tkt.
- AMP <=> ADP. ATP + AMP <=> 2 ADP (R00127, EC 2.7.4.3). Catalysed by adenylate kinase: K3136_02575.
- IMP <=> 1-(5'-Phosphoribosyl)-5-formamido-4-imidazolecarboxamide. IMP + H2O <=> 1-(5'-Phosphoribosyl)-5-formamido-4-imidazolecarboxamide (R01127, EC 3.5.4.10). Catalysed by phosphoribosylaminoimidazolecarboxamide formyltransferase / IMP cyclohydrolase: purH (K3136_07945).
- IMP <=> Xanthosine 5'-phosphate. IMP + NAD+ + H2O <=> Xanthosine 5'-phosphate + NADH + H+ (R01130, EC 1.1.1.205). Catalysed by IMP dehydrogenase: guaB (K3136_00720).
- Xanthosine 5'-phosphate <=> Xanthosine. Xanthosine 5'-phosphate + H2O <=> Xanthosine + Orthophosphate (R02719, EC 3.1.3.5). Catalysed by 5'/3'-nucleotidase: surE (K3136_11470).
- L-Asparagine <=> L-Aspartate. L-Asparagine + H2O <=> L-Aspartate + Ammonia (R00485, EC 3.5.1.1). Catalysed by L-asparaginase: K3136_04765; L-asparaginase / beta-aspartyl-peptidase: K3136_10275.
- Sulfate <=> Adenylyl sulfate. ATP + Sulfate <=> Diphosphate + Adenylyl sulfate (R00529, EC 2.7.7.4). Catalysed by bifunctional enzyme CysN/CysC: cysN (K3136_12350); sulfate adenylyltransferase subunit 2: cysD (K3136_12345).
- L-Asparagine <=> L-Aspartate. ATP + L-Aspartate + L-Glutamine + H2O <=> AMP + Diphosphate + L-Asparagine + L-Glutamate (R00578, EC 6.3.5.4). Catalysed by asparagine synthase (glutamine-hydrolysing): K3136_07970.
- N-Acetylornithine <=> L-Ornithine. N-Acetylornithine + H2O <=> Acetate + L-Ornithine (R00669, EC 3.5.1.16). Catalysed by acetylornithine deacetylase: argE (K3136_03020).
- Ethanol <=> Acetaldehyde. Ethanol + NAD+ <=> Acetaldehyde + NADH + H+ (R00754, EC 1.1.1.1). Catalysed by S-(hydroxymethyl)glutathione dehydrogenase / alcohol dehydrogenase: K3136_06865, K3136_10535.
- 5-Phosphoribosylamine <=> 5-Phospho-alpha-D-ribose 1-diphosphate. 5-Phosphoribosylamine + Diphosphate + L-Glutamate <=> L-Glutamine + 5-Phospho-alpha-D-ribose 1-diphosphate + H2O (R01072, EC 2.4.2.14). Catalysed by amidophosphoribosyltransferase: purF (K3136_00790).
- L-Leucine <=> 4-Methyl-2-oxopentanoate. L-Leucine + H2O + NAD+ <=> 4-Methyl-2-oxopentanoate + Ammonia + NADH + H+ (R01088, EC 1.4.1.9). Catalysed by leucine dehydrogenase: K3136_03395.
- L-Leucine <=> 4-Methyl-2-oxopentanoate. L-Leucine + 2-Oxoglutarate <=> 4-Methyl-2-oxopentanoate + L-Glutamate (R01090, EC 2.6.1.42). Catalysed by branched-chain amino acid aminotransferase: K3136_01500, K3136_02975.
- Butanoyl-CoA <=> Crotonoyl-CoA. Butanoyl-CoA + FAD <=> FADH2 + Crotonoyl-CoA (R01175, EC 1.3.8.7). Catalysed by acyl-CoA dehydrogenase: K3136_05310, K3136_09845, K3136_10540.
- alpha-D-Glucose <=> beta-D-Glucose (R01602, EC 5.1.3.3). Catalysed by aldose 1-epimerase: K3136_05760.
- beta-D-Glucose <=> beta-D-Glucose 6-phosphate. ATP + beta-D-Glucose <=> ADP + beta-D-Glucose 6-phosphate (R01600, EC 2.7.1.2). Catalysed by glucokinase: glk.
- Apo-[acyl-carrier protein] <=> Acyl-carrier protein. CoA + Apo-[acyl-carrier protein] <=> Adenosine 3',5'-bisphosphate + Acyl-carrier protein (R01625, EC 2.7.8.7). Catalysed by holo-[acyl-carrier protein] synthase: acpS (K3136_04120).
- alpha-D-Glucose <=> alpha-D-Glucose 6-phosphate. ATP + alpha-D-Glucose <=> ADP + alpha-D-Glucose 6-phosphate (R01786, EC 2.7.1.2). Catalysed by glucokinase: glk.
- N-Acetylornithine <=> N-Acetyl-L-glutamate 5-semialdehyde. N-Acetylornithine + 2-Oxoglutarate <=> N-Acetyl-L-glutamate 5-semialdehyde + L-Glutamate (R02283, EC 2.6.1.11). Catalysed by acetylornithine/N-succinyldiaminopimelate aminotransferase: K3136_09390.
- Prunasin <=> Mandelonitrile. Prunasin + H2O <=> Mandelonitrile + D-Glucose (R02558, EC 3.2.1.21). Catalysed by beta-glucosidase: K3136_05345, K3136_10845.
- Long-chain alcohol <=> Wax ester. Long-chain acyl-CoA + Long-chain alcohol <=> CoA + Wax ester (R13459, EC 2.3.1.75). Catalysed by wax synthase / diacylglycerol O-acyltransferase: K3136_04315.
- Prunasin <=> Amygdalin. Prunasin + D-Glucose <=> Amygdalin + H2O (R02985, EC 3.2.1.21). Catalysed by beta-glucosidase: K3136_05345, K3136_10845.
- (S)-3-Hydroxybutanoyl-CoA <=> Crotonoyl-CoA. (S)-3-Hydroxybutanoyl-CoA <=> Crotonoyl-CoA + H2O (R03026, EC 4.2.1.17). Catalysed by enoyl-CoA hydratase: K3136_10910.
- (S)-2-Methylbutanoyl-CoA <=> 2-Methylbut-2-enoyl-CoA. (S)-2-Methylbutanoyl-CoA + Acceptor <=> 2-Methylbut-2-enoyl-CoA + Reduced acceptor (R03172, EC 1.3.8.7). Catalysed by acyl-CoA dehydrogenase: K3136_05310, K3136_09845, K3136_10540.
- Links (S)-2-Methylbutanoyl-CoA and CoA. (S)-2-Methylbutanoyl-CoA + Enzyme N6-(dihydrolipoyl)lysine <=> CoA + [Dihydrolipoyllysine-residue (2-methylpropanoyl)transferase] S-(2-methylbutanoyl)dihydrolipoyllysine (R03174, EC 2.3.1.168). Catalysed by 2-oxoisovalerate dehydrogenase E2 component (dihydrolipoyl transacylase): K3136_13745.
- 5-Phosphoribosylamine <=> 5'-Phosphoribosylglycinamide. ATP + 5-Phosphoribosylamine + Glycine <=> ADP + Orthophosphate + 5'-Phosphoribosylglycinamide (R04144, EC 6.3.4.13). Catalysed by phosphoribosylamine---glycine ligase: purD (K3136_08290).
- 5'-Phosphoribosylglycinamide <=> 5'-Phosphoribosyl-N-formylglycinamide. 10-Formyltetrahydrofolate + 5'-Phosphoribosylglycinamide <=> Tetrahydrofolate + 5'-Phosphoribosyl-N-formylglycinamide (R04325, EC 2.1.2.2). Catalysed by phosphoribosylglycinamide formyltransferase 1: purN (K3136_12750).
- 5'-Phosphoribosyl-N-formylglycinamide <=> 2-(Formamido)-N1-(5'-phosphoribosyl)acetamidine. ATP + 5'-Phosphoribosyl-N-formylglycinamide + L-Glutamine + H2O <=> ADP + Orthophosphate + 2-(Formamido)-N1-(5'-phosphoribosyl)acetamidine + L-Glutamate (R04463, EC 6.3.5.3). Catalysed by phosphoribosylformylglycinamidine synthase subunit PurS: purS (K3136_04395); phosphoribosylformylglycinamidine synthase subunit PurQ / glutaminase: purQ; phosphoribosylformylglycinamidine synthase subunit PurL: purL (K3136_00135).
- 2-(Formamido)-N1-(5'-phosphoribosyl)acetamidine <=> Aminoimidazole ribotide. ATP + 2-(Formamido)-N1-(5'-phosphoribosyl)acetamidine <=> ADP + Orthophosphate + Aminoimidazole ribotide (R04208, EC 6.3.3.1). Catalysed by phosphoribosylformylglycinamidine cyclo-ligase: purM (K3136_12755).
- Aminoimidazole ribotide <=> 5-Carboxyamino-1-(5-phospho-D-ribosyl)imidazole. ATP + Aminoimidazole ribotide + HCO3- <=> ADP + Orthophosphate + 5-Carboxyamino-1-(5-phospho-D-ribosyl)imidazole (R07404, EC 6.3.4.18). Catalysed by 5-(carboxyamino)imidazole ribonucleotide synthase: K3136_09020.
- 5-Carboxyamino-1-(5-phospho-D-ribosyl)imidazole <=> 1-(5-Phospho-D-ribosyl)-5-amino-4-imidazolecarboxylate (R07405, EC 5.4.99.18). Catalysed by 5-(carboxyamino)imidazole ribonucleotide mutase: purE (K3136_09025).
- 1-(5-Phospho-D-ribosyl)-5-amino-4-imidazolecarboxylate <=> 1-(5'-Phosphoribosyl)-5-amino-4-(N-succinocarboxamide)-imidazole. ATP + 1-(5-Phospho-D-ribosyl)-5-amino-4-imidazolecarboxylate + L-Aspartate <=> ADP + Orthophosphate + 1-(5'-Phosphoribosyl)-5-amino-4-(N-succinocarboxamide)-imidazole (R04591, EC 6.3.2.6). Catalysed by phosphoribosylaminoimidazole-succinocarboxamide synthase: K3136_04370.
- 1-(5'-Phosphoribosyl)-5-amino-4-(N-succinocarboxamide)-imidazole <=> 1-(5'-Phosphoribosyl)-5-amino-4-imidazolecarboxamide. 1-(5'-Phosphoribosyl)-5-amino-4-(N-succinocarboxamide)-imidazole <=> Fumarate + 1-(5'-Phosphoribosyl)-5-amino-4-imidazolecarboxamide (R04559, EC 4.3.2.2). Catalysed by adenylosuccinate lyase: purB (K3136_00245).
- 1-(5'-Phosphoribosyl)-5-amino-4-imidazolecarboxamide <=> 1-(5'-Phosphoribosyl)-5-formamido-4-imidazolecarboxamide. 10-Formyltetrahydrofolate + 1-(5'-Phosphoribosyl)-5-amino-4-imidazolecarboxamide <=> Tetrahydrofolate + 1-(5'-Phosphoribosyl)-5-formamido-4-imidazolecarboxamide (R04560, EC 2.1.2.3). Catalysed by phosphoribosylaminoimidazolecarboxamide formyltransferase / IMP cyclohydrolase: purH.
- 5'-Phosphoribosylglycinamide <=> 5'-Phosphoribosyl-N-formylglycinamide. Formate + ATP + 5'-Phosphoribosylglycinamide <=> ADP + Orthophosphate + 5'-Phosphoribosyl-N-formylglycinamide (R06974, EC 6.3.1.21). Catalysed by phosphoribosylglycinamide formyltransferase 2: purT (K3136_06765).
- (2S,3S)-3-Hydroxy-2-methylbutanoyl-CoA <=> 2-Methylbut-2-enoyl-CoA. (2S,3S)-3-Hydroxy-2-methylbutanoyl-CoA <=> 2-Methylbut-2-enoyl-CoA + H2O (R04204, EC 4.2.1.17). Catalysed by enoyl-CoA hydratase: K3136_10910.
- 2-Octaprenyl-6-methoxy-1,4-benzoquinone <=> 2-Octaprenyl-3-methyl-6-methoxy-1,4-benzoquinone. 2-Octaprenyl-6-methoxy-1,4-benzoquinone + S-Adenosyl-L-methionine <=> 2-Octaprenyl-3-methyl-6-methoxy-1,4-benzoquinone + S-Adenosyl-L-homocysteine (R04990). Catalysed by demethylmenaquinone methyltransferase / 2-methoxy-6-polyprenyl-1,4-benzoquinol methylase: K3136_06835.
- 2-Octaprenyl-3-methyl-5-hydroxy-6-methoxy-1,4-benzoquinone <=> Ubiquinone-8. 2-Octaprenyl-3-methyl-5-hydroxy-6-methoxy-1,4-benzoquinone + S-Adenosyl-L-methionine <=> Ubiquinone-8 + S-Adenosyl-L-homocysteine (R05614, EC 2.1.1.64). Catalysed by 2-polyprenyl-6-hydroxyphenyl methylase / 3-demethylubiquinone-9 3-methyltransferase: ubiG.
- UDP-glucose <=> D-Glucose 1-phosphate. UTP + D-Glucose 1-phosphate <=> Diphosphate + UDP-glucose (R00289, EC 2.7.7.9). Catalysed by UTP--glucose-1-phosphate uridylyltransferase: galU (K3136_07695).
- D-Fructose <=> D-Fructose 6-phosphate. ATP + D-Fructose <=> ADP + D-Fructose 6-phosphate (R00760, EC 2.7.1.4). Catalysed by fructokinase: K3136_05840.
- Sucrose <=> D-Fructose. Sucrose + H2O <=> D-Fructose + D-Glucose (R00801, EC 3.2.1.20). Catalysed by alpha-glucosidase: K3136_12305, K3136_12310.
- UDP-glucose <=> alpha,alpha'-Trehalose 6-phosphate. UDP-glucose + alpha-D-Glucose 6-phosphate <=> UDP + alpha,alpha'-Trehalose 6-phosphate (R02737, EC 2.4.1.15). Catalysed by trehalose 6-phosphate synthase: K3136_13195.
- alpha,alpha'-Trehalose 6-phosphate <=> alpha,alpha-Trehalose. alpha,alpha'-Trehalose 6-phosphate + H2O <=> alpha,alpha-Trehalose + Orthophosphate (R02778, EC 3.1.3.12). Catalysed by trehalose 6-phosphate phosphatase: otsB (K3136_13185).
- (S)-3-Methyl-2-oxopentanoic acid + Enzyme N6-(lipoyl)lysine <=> [Dihydrolipoyllysine-residue (2-methylpropanoyl)transferase] S-(2-methylbutanoyl)dihydrolipoyllysine + CO2 (R04225, EC 1.2.4.4). Catalysed by 2-oxoisovalerate dehydrogenase E1 component subunit alpha: K3136_13730; 2-oxoisovalerate dehydrogenase E1 component subunit beta: K3136_13740.
- Prephytoene diphosphate <=> all-trans-Phytoene + Diphosphate (R07270, EC 2.5.1.32). Catalysed by 15-cis-phytoene synthase: K3136_11085.
- Enzyme N6-(dihydrolipoyl)lysine + NAD+ <=> Enzyme N6-(lipoyl)lysine + NADH + H+ (R07618, EC 1.8.1.4). Catalysed by dihydrolipoyl dehydrogenase: lpdA.

## Other genes on the map
- ppdK (K3136_01760): pyruvate, phosphate dikinase [K01006; EC 2.7.9.1]
- plsX (K3136_12965): phosphate acyltransferase PlsX [K03621; EC 2.3.1.274]
- aguB (K3136_06260): N-carbamoylputrescine amidase [K12251; EC 3.5.1.53]

## Modules complete in this genome
- Valine/isoleucine biosynthesis, pyruvate => valine / 2-oxobutanoate => isoleucine (M00019)
- Cysteine biosynthesis, serine => cysteine (M00021)
- Shikimate pathway, phosphoenolpyruvate + erythrose-4P => chorismate (M00022)
- Tryptophan biosynthesis, chorismate => tryptophan (M00023)
- Phenylalanine biosynthesis, chorismate => phenylpyruvate => phenylalanine (M00024)
- Histidine biosynthesis, PRPP => histidine (M00026)
- Glyoxylate cycle (M00012)
- Threonine biosynthesis, aspartate => homoserine => threonine (M00018)
- Lycopene biosynthesis, geranylgeranyl-PP => lycopene (M00097)
- Leucine biosynthesis, 2-oxoisovalerate => 2-oxoisocaproate (M00432)
- dTDP-L-Rha biosynthesis, Glc-1P => dTDP-L-Rha (M00793)
- Zeaxanthin biosynthesis, lycopene => beta-carotene => zeaxanthin (M01045)
